One subsystem of 1408438.3 (emmamglass/ProbioticsAndWomensHealth), a genome-scale metabolic model of Hutsoniella sourekii ATCC 700629: 3 reactions and 3 genes.
The model file names no subsystems; reactions are grouped by the subsystem or pathway that their identifiers have in BiGG, VMH, KEGG or MetaCyc, so a group may be only a fragment of its pathway.
Identifiers like aun:AWM73_07665 are KEGG genes, often of other species, which seem to stand in for this genome's matching genes.

1. 3-Hydroxybutanoate:Nad+ Oxidoreductase, Glyoxysome, EC 1.1.1.30
   (R)-3-Hydroxybutanoate + NAD ⇌ NADH + H+ + Acetoacetate  (cytosol)
   Genes: aun:AWM73_07665

2. Succinyl-Coa:Acetoacetate Coa-Transferase, EC 2.8.3.5
   Acetoacetate + Succinyl-CoA ⇌ Acetoacetyl-CoA + Succinate  (cytosol)
   Genes: bfv:C628_06315

3. Hydroxymethylglutaryl Coa Synthase, Mitochondrial, EC 2.3.3.10, 4.1.3.5
   H2O + Acetyl-CoA + Acetoacetyl-CoA → CoA + H+ + HMG-CoA  (cytosol)
   Genes: abae:CL176_08215

Subsystem: Synthesis and degradation of ketone bodies